# Sulfur cycle - Turicibacter sp. KK003
KEGG pathway tuk01320
Organism: Turicibacter sp. KK003 (Prokaryotes > Bacteria > other Bacillota > Turicibacter)
The steps and any description are KEGG's general ones. This genome's genes are matched to them by orthology.
Only part of this genome's gene assignments is listed here.
Class: Pathway map

Sulfur is one of the six most common chemical elements CHNOPS that constitute living organisms. This map shows a biogeochemical cycle of sulfur compounds and how different microorganisms are responsible for chemical transformations under different environments including atmospheric, hydrospheric and lithospheric environments. Details of chemical reactions and responsible enzymes are shown in map00920 for Sulfur metabolism. Here chemical transformations are represented by KEGG modules, including sulfur reduction from elemental sulfur to hydrogen sulfide by sulfur-reducing bacteria and archaea, sulfide oxidation from hydrogen sulfide to elemental sulfur by sulfur-oxidizing phototrophs, sulfur oxidataion from thiosulfate to sulfate by sulfur-oxidizing chemotrophs, dissimilatory sulfate reduction by sulfate-reducing bacteria and archaea, and assimilatory sulfate reduction by both prokaryotes and eukaryotes excluding animals.

Reactions
* Hydrogen sulfide => L-Cysteine. O-Acetyl-L-serine + Hydrogen sulfide <=> L-Cysteine + Acetate (R00897, EC 2.5.1.47). Catalysed by cysteine synthase: cysK (VXM77_08975).

Modules complete in this genome
* Cysteine biosynthesis, serine => cysteine (M00021)
